# Aminoacyl-tRNA biosynthesis - Rhizobium rhizogenes K599
KEGG pathway aro00970
Organism: Rhizobium rhizogenes K599 (Prokaryotes > Bacteria > Alphaproteobacteria > Rhizobium)
Derived from the reference map by orthology, which does not show that the pathway is active here.
Class: Genetic Information Processing > Translation

## Reactions
- L-Tyrosine => L-Tyrosyl-tRNA(Tyr). ATP + L-Tyrosine + tRNA(Tyr) <=> AMP + Diphosphate + L-Tyrosyl-tRNA(Tyr) (R02918, EC 6.1.1.1). Catalysed by tyrosyl-tRNA synthetase: B0909_03855.
- L-Alanine => L-Alanyl-tRNA. ATP + L-Alanine + tRNA(Ala) <=> AMP + Diphosphate + L-Alanyl-tRNA (R03038, EC 6.1.1.7). Catalysed by alanyl-tRNA synthetase: B0909_03640.
- L-Arginine => L-Arginyl-tRNA(Arg). ATP + L-Arginine + tRNA(Arg) <=> AMP + Diphosphate + L-Arginyl-tRNA(Arg) (R03646, EC 6.1.1.19). Catalysed by arginyl-tRNA synthetase: B0909_04475.
- L-Asparaginyl-tRNA(Asn) => L-Aspartyl-tRNA(Asn). L-Asparaginyl-tRNA(Asn) + L-Glutamate + Orthophosphate + ADP <=> L-Aspartyl-tRNA(Asn) + L-Glutamine + ATP + H2O (R04212, EC 6.3.5.6). Catalysed by aspartyl-tRNA(Asn)/glutamyl-tRNA(Gln) amidotransferase subunit A: B0909_15605, B0909_24330, B0909_22590, gatA (B0909_06805); aspartyl-tRNA(Asn)/glutamyl-tRNA(Gln) amidotransferase subunit B: B0909_06780; aspartyl-tRNA(Asn)/glutamyl-tRNA(Gln) amidotransferase subunit C: B0909_06810.
- L-Cysteine => L-Cysteinyl-tRNA(Cys). ATP + L-Cysteine + tRNA(Cys) <=> AMP + Diphosphate + L-Cysteinyl-tRNA(Cys) (R03650, EC 6.1.1.16). Catalysed by cysteinyl-tRNA synthetase: B0909_08015.
- Glutaminyl-tRNA => L-Glutamyl-tRNA(Gln). Glutaminyl-tRNA + L-Glutamate + Orthophosphate + ADP <=> L-Glutamyl-tRNA(Gln) + L-Glutamine + ATP + H2O (R03905, EC 6.3.5.7). Catalysed by aspartyl-tRNA(Asn)/glutamyl-tRNA(Gln) amidotransferase subunit A: B0909_15605, B0909_24330, B0909_22590, gatA; aspartyl-tRNA(Asn)/glutamyl-tRNA(Gln) amidotransferase subunit B: B0909_06780; aspartyl-tRNA(Asn)/glutamyl-tRNA(Gln) amidotransferase subunit C: B0909_06810.
- Glycine => Glycyl-tRNA(Gly). ATP + Glycine + tRNA(Gly) <=> AMP + Diphosphate + Glycyl-tRNA(Gly) (R03654, EC 6.1.1.14). Catalysed by glycyl-tRNA synthetase alpha chain: B0909_10320; glycyl-tRNA synthetase beta chain: B0909_10300.
- L-Histidine => L-Histidyl-tRNA(His). ATP + L-Histidine + tRNA(His) <=> AMP + Diphosphate + L-Histidyl-tRNA(His) (R03655, EC 6.1.1.21). Catalysed by histidyl-tRNA synthetase: B0909_10110.
- L-Isoleucine => L-Isoleucyl-tRNA(Ile). ATP + L-Isoleucine + tRNA(Ile) <=> AMP + Diphosphate + L-Isoleucyl-tRNA(Ile) (R03656, EC 6.1.1.5). Catalysed by isoleucyl-tRNA synthetase: B0909_10055.
- L-Leucine => L-Leucyl-tRNA. ATP + L-Leucine + tRNA(Leu) <=> AMP + Diphosphate + L-Leucyl-tRNA (R03657, EC 6.1.1.4). Catalysed by leucyl-tRNA synthetase: B0909_25780.
- L-Lysine => L-Lysyl-tRNA. ATP + L-Lysine + tRNA(Lys) <=> AMP + Diphosphate + L-Lysyl-tRNA (R03658, EC 6.1.1.6). Catalysed by lysyl-tRNA synthetase, class II: lysS (B0909_15430).
- L-Methionine => L-Methionyl-tRNA. ATP + L-Methionine + tRNA(Met) <=> AMP + Diphosphate + L-Methionyl-tRNA (R03659, EC 6.1.1.10). Catalysed by methionyl-tRNA synthetase: B0909_06055.
- L-Methionyl-tRNA + 10-Formyltetrahydrofolate <=> Tetrahydrofolate + N-Formylmethionyl-tRNA (R03940, EC 2.1.2.9). Catalysed by methionyl-tRNA formyltransferase: B0909_11635.
- L-Phenylalanine => L-Phenylalanyl-tRNA(Phe). ATP + L-Phenylalanine + tRNA(Phe) <=> AMP + Diphosphate + L-Phenylalanyl-tRNA(Phe) (R03660, EC 6.1.1.20). Catalysed by phenylalanyl-tRNA synthetase alpha chain: B0909_12220; phenylalanyl-tRNA synthetase beta chain: B0909_12215.
- L-Proline => L-Prolyl-tRNA(Pro). ATP + L-Proline + tRNA(Pro) <=> AMP + Diphosphate + L-Prolyl-tRNA(Pro) (R03661, EC 6.1.1.15). Catalysed by prolyl-tRNA synthetase: B0909_06965.
- L-Serine => L-Seryl-tRNA(Ser). ATP + L-Serine + tRNA(Ser) <=> AMP + Diphosphate + L-Seryl-tRNA(Ser) (R03662, EC 6.1.1.11). Catalysed by seryl-tRNA synthetase: B0909_04515.
- L-Threonine => L-Threonyl-tRNA(Thr). ATP + L-Threonine + tRNA(Thr) <=> AMP + Diphosphate + L-Threonyl-tRNA(Thr) (R03663, EC 6.1.1.3). Catalysed by threonyl-tRNA synthetase: B0909_04305.
- L-Tryptophan => L-Tryptophanyl-tRNA(Trp). ATP + L-Tryptophan + tRNA(Trp) <=> AMP + Diphosphate + L-Tryptophanyl-tRNA(Trp) (R03664, EC 6.1.1.2). Catalysed by tryptophanyl-tRNA synthetase: trpS (B0909_11725).
- L-Valine => L-Valyl-tRNA(Val). ATP + L-Valine + tRNA(Val) <=> AMP + Diphosphate + L-Valyl-tRNA(Val) (R03665, EC 6.1.1.9). Catalysed by valyl-tRNA synthetase: B0909_04440.
- L-Aspartate => L-Aspartyl-tRNA(Asp). tRNA(Asp) + L-Aspartate + ATP <=> L-Aspartyl-tRNA(Asp) + Diphosphate + AMP (R05577, EC 6.1.1.12). Catalysed by aspartyl-tRNA synthetase: B0909_07600.
- L-Glutamate => L-Glutamyl-tRNA(Glu). tRNA(Glu) + L-Glutamate + ATP <=> L-Glutamyl-tRNA(Glu) + Diphosphate + AMP (R05578, EC 6.1.1.17). Catalysed by glutamyl-tRNA synthetase: B0909_15420.
- L-Serine => L-Seryl-tRNA(Sec). ATP + L-Serine + tRNA(Sec) <=> AMP + Diphosphate + L-Seryl-tRNA(Sec) (R08218, EC 6.1.1.11). Catalysed by seryl-tRNA synthetase: B0909_04515.

## Other genes on the map
- B0909_13200: tRNA-Ala [K14218]
- B0909_16880: tRNA-Ala [K14218]
- B0909_13225: tRNA-Ala [K14218]
- B0909_18360: tRNA-Ala [K14218]
- B0909_17250: tRNA-Ala [K14218]
- B0909_03955: tRNA-Arg [K14219]
- B0909_11515: tRNA-Arg [K14219]
- B0909_01290: tRNA-Arg [K14219]
- B0909_07275: tRNA-Asn [K14220]
- B0909_07070: tRNA-Asp [K14221]
- B0909_07075: tRNA-Asp [K14221]
- B0909_04425: tRNA-Cys [K14222]
- B0909_09420: tRNA-Gln [K14223]
- B0909_17730: tRNA-Gln [K14223]
- B0909_05070: tRNA-Glu [K14224]
- B0909_05075: tRNA-Glu [K14224]
- B0909_03130: tRNA-Gly [K14225]
- B0909_11280: tRNA-Gly [K14225]
- B0909_00550: tRNA-Gly [K14225]
- B0909_20075: tRNA-Gly [K14225]
- B0909_10545: tRNA-His [K14226]
- B0909_18365: tRNA-Ile [K14227]
- B0909_16875: tRNA-Ile [K14227]
- B0909_13220: tRNA-Ile [K14227]
- B0909_13205: tRNA-Ile [K14227]
- B0909_12370: tRNA-Leu [K14228]
- B0909_07435: tRNA-Leu [K14228]
- B0909_05360: tRNA-Leu [K14228]
- B0909_04710: tRNA-Leu [K14228]
- B0909_20985: tRNA-Leu [K14228]
- B0909_04845: tRNA-Lys [K14229]
- B0909_04030: tRNA-Lys [K14229]
- B0909_16895: tRNA-Met [K14230]
- B0909_18340: tRNA-Met [K14230]
- B0909_13240: tRNA-Met [K14230]
- B0909_13185: tRNA-Met [K14230]
- B0909_20070: tRNA-Met [K14230]
- B0909_02295: tRNA-Met [K14230]
- B0909_05540: tRNA-Met [K14230]
- B0909_11125: tRNA-Phe [K14231]
- B0909_03965: tRNA-Pro [K14232]
- B0909_07245: tRNA-Pro [K14232]
- B0909_09400: tRNA-Pro [K14232]
- B0909_19375: tRNA-Ser [K14233]
- B0909_08295: tRNA-Ser [K14233]
- B0909_06025: tRNA-Ser [K14233]
- B0909_12870: tRNA-Ser [K14233]
- B0909_03030: tRNA-Thr [K14234]
- B0909_10930: tRNA-Thr [K14234]
- B0909_11375: tRNA-Thr [K14234]
- B0909_03195: tRNA-Trp [K14235]
- B0909_03125: tRNA-Tyr [K14236]
- B0909_07080: tRNA-Val [K14237]
- B0909_18640: tRNA-Val [K14237]
